One subsystem of Path2Models BMID000000142115, a genome-scale metabolic model of Pseudomonas stutzeri CCUG 29243: 3 reactions and 1 gene.
The model assigns no subsystems; reactions are grouped by the KEGG pathway of their KEGG reaction, so a group may be only a fragment of its pathway. Arrows are two-way because the pipeline did not curate directions.

1. R08042, EC 1.-.-.-
   H2O + 2-hydroxylamino-4,6-dinitrotoluene + 2 NAD(+) <-> 2 H(+) + 2 NADH(2-) + 2,4,6-trinitrotoluene  (intracellular)
   Genes: A458_03480
   KEGG R08042

2. R08017, EC 1.-.-.-
   2 H(+) + 2 NADH(2-) + 2,4,6-trinitrotoluene <-> 4-hydroxylamino-2,6-dinitrotoluene + H2O + 2 NAD(+)  (intracellular)
   Genes: A458_03480
   KEGG R08017

3. R08014, EC 1.-.-.-, 1.7.1.-
   2 H(+) + 2,4,6-trinitrotoluene + 2 NADPH <-> 4-hydroxylamino-2,6-dinitrotoluene + H2O + 2 NADP(+)  (intracellular)
   Genes: A458_03480
   KEGG R08014

Subsystem: Nitrotoluene degradation